HS (PaulineGHG/aucomana): thiamine salvage II
Organism: an organism or community that the file does not name
3 reactions and 4 genes.

1. hydroxyethylthiazole kinase
   ATP + 5-(2-hydroxyethyl)-4-methylthiazole -> H+ + ADP + 4-methyl-5-(2-phosphooxyethyl)thiazole  (cytosol)
   Genes: (CP000802_1_0495) or (CP000802_1_2230)

2. thiamine-phosphate pyrophosphorylase
   H+ + 4-methyl-5-(2-phosphooxyethyl)thiazole + 4-amino-2-methyl-5-(diphosphooxymethyl)pyrimidine -> thiamine phosphate + diphosphate  (cytosol)
   Genes: CP000802_1_4228

3. thiamine-monophosphate kinase
   thiamine phosphate + ATP -> thiamine diphosphate + ADP  (cytosol)
   Genes: CP000802_1_0487